One subsystem of Phenylobacterium-zucineum (paromita98/RECONSTRUCTION-OF-GENOME-SCALE-METABOLIC-MODEL), a genome-scale metabolic model of Phenylobacterium zucineum: 12 reactions and 2 genes.

reaction | equation | compartment | EC | gene rule | PMID
rxn03391 | S-Adenosyl-L-methionine + 2-Hexaprenyl-6-methoxy-1,4-benzoquinone => H+ + S-Adenosyl-homocysteine + 2-Hexaprenyl-3-methyl-6-methoxy-1,4-benzoquinone | cytosol | 2.1.1.201 | NC_011144_1_3879274_3878531 | -
S-adenosyl-L-methionine:3-(all-trans-octaprenyl)benzene-1,2-diol 2-O-methyltransferase | S-Adenosyl-L-methionine + 2-Octaprenyl-6-hydroxyphenol <=> H+ + S-Adenosyl-homocysteine + 2-Octaprenyl-6-methoxyphenol | cytosol | 2.1.1.222 | NC_011144_1_929576_930322 | -
S-adenosyl-L-methionine:2-nonaprenyl-3-methyl-5-hydroxy-6-methoxy-1,4-benzoquinone 3-O-methyltransferase | S-Adenosyl-L-methionine + 3-Demethylubiquinone-9 <=> S-Adenosyl-homocysteine + Ubiquinone-9 | cytosol | 2.1.1.64 | NC_011144_1_929576_930322 | -
5-demethylubiquinone-8 methyltransferase | S-Adenosyl-L-methionine + 2-Octaprenyl-3-methyl-5-hydroxy-6-methoxy-1,4-benzoquinol <=> H+ + S-Adenosyl-homocysteine + Ubiquinol-8 | cytosol | 2.1.1.64 | NC_011144_1_929576_930322 | -
3-demethylubiquinone-9 3-o-methyltransferase | S-Adenosyl-L-methionine + 2-Octaprenyl-3-methyl-5-hydroxy-6-methoxy-1,4-benzoquinone <=> H+ + S-Adenosyl-homocysteine + Ubiquinone-8 | cytosol | 2.1.1.64 | NC_011144_1_929576_930322 | -
S-adenosyl-L-methionine:3-polyprenylcatechol 1-O-methyltransferase | S-Adenosyl-L-methionine + 3-Polyprenylcatechol <=> H+ + S-Adenosyl-homocysteine + 2-Polyprenyl-6-methoxyphenol | cytosol | 2.1.1.222 | NC_011144_1_929576_930322 | -
R08781 | S-Adenosyl-L-methionine + 2-Polyprenyl-3-methyl-5-hydroxy-6-methoxy-1,4-benzoquinone <=> H+ + S-Adenosyl-homocysteine + Q | cytosol | 2.1.1.64 | NC_011144_1_929576_930322 | -
rxn03397_c0 | S-Adenosyl-L-methionine + 2-Octaprenyl-6-methoxy-1,4-benzoquinone => H+ + S-Adenosyl-homocysteine + 2-Octaprenyl-3-methyl-6-methoxy-1,4-benzoquinone | cytosol | 2.1.1.201 | NC_011144_1_3879274_3878531 | -
rxn03894 | 4-Hydroxybenzoate + all-trans-Hexaprenyl diphosphate => H+ + PPi + 3-Hexaprenyl-4-hydroxybenzoate | cytosol | 2.5.1.39 | - | -
solanesyl-diphosphate:4-hydroxybenzoate nonaprenyltransferase | 4-Hydroxybenzoate + Solanesyl diphosphate => H+ + PPi + Nonaprenyl-4-hydroxybenzoate | cytosol | 2.5.1.39 | - | -
2-Octaprenyl-6-methoxy-benzoquinol methylase | S-Adenosyl-L-methionine + 2-Octaprenyl-6-methoxy-1,4-benzoquinol => H+ + S-Adenosyl-homocysteine + 2-Octaprenyl3-methyl-6-methoxy- 1,4-benzoquinol | cytosol | 2.1.1.201 | NC_011144_1_3879274_3878531 | -
R08774 | S-Adenosyl-L-methionine + 2-Polyprenyl-6-methoxy-1,4-benzoquinone => H+ + S-Adenosyl-homocysteine + 2-Polyprenyl-3-methyl-6-methoxy-1,4-benzoquinone | cytosol | 2.1.1.201 | NC_011144_1_3879274_3878531 | -

Genes: NC_011144_1_3879274_3878531, NC_011144_1_929576_930322

Subsystem: ubiquinol-9 biosynthesis (prokaryotic)